One subsystem of AGORA2 Bacillus pseudomycoides Rock3 17, a genome-scale metabolic model of Bacillus pseudomycoides Rock3 17, version 2.01: 17 reactions and 21 genes.

reaction | equation | compartment | EC | gene rule | PMID
ATP phosphoribosyltransferase | ATP + 5-Phospho-alpha-D-ribose 1-diphosphate -> Diphosphate + 1-(5-Phosphoribosyl)-ATP | cytosol | 2.4.2.17 | 526999.3.2368_1.peg or 526999.3.2369_2.peg | -
phosphoribosyl-ATP pyrophosphatase | H2O + 1-(5-Phosphoribosyl)-ATP -> H+ + Diphosphate + 1-(5-Phosphoribosyl)-AMP | cytosol | 3.6.1.31 | 526999.3.2361_4.peg | -
phosphoribosyl-AMP cyclohydrolase | H2O + 1-(5-Phosphoribosyl)-AMP -> 1-(5-Phosphoribosyl)-5-[(5-phosphoribosylamino)methylideneamino]imidazole-4-carboxamide | cytosol | 3.5.4.19 | 526999.3.2362_5.peg | -
1-(5-phosphoribosyl)-5-[(5-phosphoribosylamino)methylideneamino)imidazole-4-carboxamide isomerase | 1-(5-Phosphoribosyl)-5-[(5-phosphoribosylamino)methylideneamino]imidazole-4-carboxamide <-> 5-[(5-phospho-1-deoxyribulos-1-ylamino)methylideneamino]-1-(5-phosphoribosyl)imidazole-4-carboxamide | cytosol | 5.3.1.16 | 526999.3.2364_6.peg | -
Imidazole-glycerol-3-phosphate synthase | L-glutamine + 5-[(5-phospho-1-deoxyribulos-1-ylamino)methylideneamino]-1-(5-phosphoribosyl)imidazole-4-carboxamide -> 5-Amino-1-(5-Phospho-D-ribosyl)imidazole-4-carboxamide + D-erythro-1-(Imidazol-4-yl)glycerol 3-phosphate + L-glutamate + H+ | cytosol | 2.4.2.- | 526999.3.2365_7.peg | -
imidazoleglycerol-phosphate dehydratase | D-erythro-1-(Imidazol-4-yl)glycerol 3-phosphate -> H2O + 3-(Imidazol-4-yl)-2-oxopropyl phosphate | cytosol | 4.2.1.19 | 526999.3.2366_8.peg | -
Histidinol-phosphate aminotransferase (EC 2.6.1.9) | 2-Oxoglutarate + L-Histidinol phosphate <-> L-glutamate + 3-(Imidazol-4-yl)-2-oxopropyl phosphate | cytosol | 2.6.1.9 | 526999.3.2565_9.peg or 526999.3.3834_9.peg | -
histidinol-phosphatase | H2O + L-Histidinol phosphate -> L-Histidinol + phosphate | cytosol | 3.1.3.15 | 526999.3.2360_11.peg or 526999.3.3245_14.peg | -
histidinol dehydrogenase | H2O + L-Histidinol + 2 NAD+ -> 3 H+ + L-histidine + 2 NADH | cytosol | 1.1.1.23 | 526999.3.2367_15.peg | -
Histidase | L-histidine -> Ammonium + Urocanate | cytosol | 4.3.1.3 | Bacillus_pseudomycoides_Rock3_17__.RAST.CDS.3076 | -
Urocanase | H2O + Urocanate -> 4-Imidazolone-5-propanoate | cytosol | 4.2.1.49 | Bacillus_pseudomycoides_Rock3_17__.RAST.CDS.3075 | -
Imidazolonepropionase | 4-Imidazolone-5-propanoate + H2O -> N-Formimidoyl-L-glutamate + H+ | cytosol | 3.5.2.7 | Bacillus_pseudomycoides_Rock3_17__.RAST.CDS.3074 | -
formimidoylglutamase | N-Formimidoyl-L-glutamate + H2O + H+ -> Formamide + L-glutamate | cytosol | 3.5.3.8 | Bacillus_pseudomycoides_Rock3_17__.RAST.CDS.3073 | -
L-histidinol:NAD+ oxidoreductase | L-Histidinol + NAD+ <-> H+ + L-Histidinal + NADH | cytosol | - | Bacillus_pseudomycoides_Rock3_17__.RAST.CDS.1127 | -
L-histidinal:NAD+ oxidoreductase | H2O + L-Histidinal + NAD+ -> 2 H+ + L-histidine + NADH | cytosol | - | Bacillus_pseudomycoides_Rock3_17__.RAST.CDS.1127 | -
Imidazole Acetaldeyde Dehydrogenase | H2O + imidazole-4-acetaldehyde + NAD+ -> 2 H+ + imidazol-4-ylacetate + NADH | cytosol | 1.2.1.3 | Bacillus_pseudomycoides_Rock3_17__.RAST.CDS.6120 or Bacillus_pseudomycoides_Rock3_17__.RAST.CDS.2963 or Bacillus_pseudomycoides_Rock3_17__.RAST.CDS.1257 | -
iad[c] amidohydrolase | H2O + Indole-3-acetamide -> indole-3-acetate + Ammonium | cytosol | 3.5.1.4 | Bacillus_pseudomycoides_Rock3_17__.RAST.CDS.3446 | -

Genes: 526999.3.2368_1.peg, 526999.3.2369_2.peg, Bacillus_pseudomycoides_Rock3_17__.RAST.CDS.3073, Bacillus_pseudomycoides_Rock3_17__.RAST.CDS.3076, 526999.3.2367_15.peg, Bacillus_pseudomycoides_Rock3_17__.RAST.CDS.1127, 526999.3.2360_11.peg, 526999.3.3245_14.peg, 526999.3.2565_9.peg, 526999.3.3834_9.peg, 526999.3.2365_7.peg, 526999.3.2366_8.peg, Bacillus_pseudomycoides_Rock3_17__.RAST.CDS.6120, Bacillus_pseudomycoides_Rock3_17__.RAST.CDS.2963, Bacillus_pseudomycoides_Rock3_17__.RAST.CDS.1257, Bacillus_pseudomycoides_Rock3_17__.RAST.CDS.3446, Bacillus_pseudomycoides_Rock3_17__.RAST.CDS.3074, 526999.3.2362_5.peg, 526999.3.2361_4.peg, 526999.3.2364_6.peg, Bacillus_pseudomycoides_Rock3_17__.RAST.CDS.3075

Subsystem: Histidine metabolism